AGORA2 Staphylococcus aureus subsp aureus TW20: Citric acid cycle
Organism: Staphylococcus aureus subsp aureus TW20
21 reactions and 21 genes.

- Citrate <=> cis-Aconitate + Water in the cytosol. aconitase (half-reaction A, Citrate hydro-lyase) (EC 4.2.1.3), encoded by SATW20_RS07265 and unknown gene.
- cis-Aconitate + Water <=> Isocitrate in the cytosol. aconitase (half-reaction B, Isocitrate hydro-lyase) (EC 4.2.1.3), encoded by unknown gene and SATW20_RS07265.
- Isocitrate + Nicotinamide adenine dinucleotide => 2-Oxoglutarate + Carbon dioxide + Nicotinamide adenine dinucleotide - reduced in the cytosol. isocitrate dehydrogenase NAD irreversible, no gene assigned.
- Carbon dioxide + Reduced ferredoxin + Succinyl-CoA <=> 2-Oxoglutarate + Coenzyme A + Oxidized ferredoxin + proton in the cytosol. 2-oxoglutarate synthase (rev) (EC 1.2.7.3), encoded by 663951.4.1367_14.peg.
- 2-Oxoglutarate + proton + Thiamine diphosphate => 3-Carboxy-1-hydroxypropyl-ThPP + Carbon dioxide in the cytosol. 2-oxoglutarate dehydrogenase (EC 1.2.4.2), encoded by 663951.4.1507_12.peg or 663951.4.1508_11.peg.
- 3-Carboxy-1-hydroxypropyl-ThPP + lipoamide <=> S-Succinyldihydrolipoamide + Thiamine diphosphate in the cytosol. 3-Carboxy-1-hydroxypropyl-ThPP:lipoamide (EC 1.2.4.2), encoded by 663951.4.1507_12.peg or 663951.4.1508_11.peg.
- Isocitrate + Nicotinamide adenine dinucleotide phosphate => 2-Oxoglutarate + Carbon dioxide + Nicotinamide adenine dinucleotide phosphate - reduced in the cytosol. Isocitrate Dehydrogenase (NADP) (EC 1.1.1.42), encoded by 663951.4.1805_7.peg.
- Citrate + Coenzyme A + proton <=> Acetyl-CoA + Water + Oxaloacetate in the cytosol. Oxaloacetate synthase, reversible (EC 2.3.3.1, 2.3.3.3, 4.1.3.7), encoded by 663951.4.1806.peg.
- L-malate + Nicotinamide adenine dinucleotide <=> proton + Nicotinamide adenine dinucleotide - reduced + Oxaloacetate in the cytosol. Malate Dehydrogenase (EC 1.1.1.299, 1.1.1.37), encoded by 663951.4.255_38.peg or 663951.4.2919_38.peg.
- ATP + Oxaloacetate => ADP + Carbon dioxide + Phosphoenolpyruvate in the cytosol. phosphoenolpyruvate carboxykinase (EC 4.1.1.49), encoded by 663951.4.1905_20.peg.
- Flavin adenine dinucleotide reduced + Ubiquinone-8 <=> Flavin adenine dinucleotide oxidized + Ubiquinol-8 in the cytosol. succinate dehyrdogenase (EC 1.3.99.1), encoded by (SATW20_RS06130 and SATW20_RS06135) or SATW20_RS06125.
- Fumarate + Ubiquinol-8 => Ubiquinone-8 + Succinate in the cytosol. fumarate reductase (EC 1.3.99.1), no gene assigned.
- Flavin adenine dinucleotide oxidized + Succinate <=> Flavin adenine dinucleotide reduced + Fumarate in the cytosol. succinate dehydrogenase (EC 1.3.5.2), encoded by SATW20_RS06130 and SATW20_RS06125 and SATW20_RS06135.
- Fumarate + Water <=> L-malate in the cytosol. Fumarase (EC 4.2.1.2), encoded by 663951.4.1973_36.peg.
- Flavin adenine dinucleotide oxidized + L-malate => Flavin adenine dinucleotide reduced + Oxaloacetate in the cytosol. (S)-Malate:FAD oxidoreductase, irreversible, encoded by SATW20_RS13685 or SATW20_RS15085.
- L-malate + Ubiquinone-8 => Oxaloacetate + Ubiquinol-8 in the cytosol. Malate dehydrogenase (ubiquinone 8 as acceptor) (EC 1.1.5.4), encoded by 663951.4.2652_40.peg.
- L-malate + Menaquinone 8 => Menaquinol 8 + Oxaloacetate in the cytosol. Malate dehydrogenase (menaquinone 8 as acceptor) (EC 1.1.5.4), encoded by 663951.4.2652_40.peg.
- Ubiquinone-8 + Succinate => Fumarate + Ubiquinol-8 in the cytosol. succinate dehydrogenase (irreversible) (EC 1.3.5.2), encoded by 663951.4.1215_32.peg or 663951.4.1216_27.peg or 663951.4.1217_28.peg.
- Menaquinone 8 + Succinate => Fumarate + Menaquinol 8 in the cytosol. succinate dehydrogenase (irreversible) (menaquinone8), encoded by 663951.4.1215_32.peg or 663951.4.1216_27.peg or 663951.4.1217_28.peg.
- ATP + Coenzyme A + Succinate <=> ADP + hydrogenphosphate + Succinyl-CoA in the cytosol. succinyl-CoA synthetase (ADP-forming) (EC 6.2.1.5), encoded by 663951.4.1320_21.peg or 663951.4.1321_20.peg.
- dihydrolipoamide + Succinyl-CoA => S-Succinyldihydrolipoamide + Coenzyme A in the cytosol. succinyl-CoA:enzyme N6-(dihydrolipoyl)lysine S-succinyltransferase, irreversible, encoded by 663951.4.1507_12.peg or 663951.4.1508_11.peg.

Genes: 663951.4.1507_12.peg, 663951.4.1508_11.peg, SATW20_RS07265, 663951.4.1973_36.peg, 663951.4.1805_7.peg, SATW20_RS13685, SATW20_RS15085, 663951.4.255_38.peg, 663951.4.2919_38.peg, 663951.4.2652_40.peg, 663951.4.1806.peg, 663951.4.1367_14.peg, 663951.4.1905_20.peg, SATW20_RS06130, SATW20_RS06125, SATW20_RS06135, 663951.4.1215_32.peg, 663951.4.1216_27.peg, 663951.4.1217_28.peg, 663951.4.1320_21.peg, 663951.4.1321_20.peg